bin40.fa_assembly.RAST.mdl (vicru93/Community-scale-metabolic-modelling-in-AD): Fatty acid elongation
Organism: an organism or community that the file does not name
6 reactions and 2 genes.
The model file names no subsystems; reactions are grouped by the subsystem or pathway that their identifiers have in BiGG, VMH, KEGG or MetaCyc, so a group may be only a fragment of its pathway.

1. Hexanoyl-CoA:acetyl-CoA C-acyltransferase (rxn03248_c0), EC 2.3.1.16
   CoA + 3-Oxooctanoyl-CoA -> Acetyl-CoA + Hexanoyl-CoA  (cytosol)
   Genes: bin40.fa_assembly.RAST.CDS.2557 and bin40.fa_assembly.RAST.CDS.2557_mRNA

2. butanoyl-CoA:acetyl-CoA C-butanoyltransferase (rxn00874_c0), EC 2.3.1.16, 2.3.1.9
   Acetyl-CoA + Butyryl-CoA <-> CoA + 3-Oxohexanoyl-CoA  (cytosol)
   Genes: bin40.fa_assembly.RAST.CDS.2557 and bin40.fa_assembly.RAST.CDS.2557_mRNA

3. Octanoyl-CoA:acetyl-CoA C-acyltransferase (rxn02680_c0), EC 2.3.1.16
   CoA + 3-Oxodecanoyl-CoA -> Acetyl-CoA + Octanoyl-CoA  (cytosol)
   Genes: bin40.fa_assembly.RAST.CDS.2557 and bin40.fa_assembly.RAST.CDS.2557_mRNA

4. myristoyl-CoA:acetylCoA C-myristoyltransferase (rxn02804_c0), EC 2.3.1.16, 2.3.1.155
   CoA + 3-Oxopalmitoyl-CoA -> Acetyl-CoA + Myristoyl-CoA  (cytosol)
   Genes: bin40.fa_assembly.RAST.CDS.2557 and bin40.fa_assembly.RAST.CDS.2557_mRNA

5. Decanoyl-CoA:acetyl-CoA C-acyltransferase (rxn03243_c0), EC 2.3.1.16
   CoA + 3-Oxododecanoyl-CoA -> Acetyl-CoA + Decanoyl-CoA  (cytosol)
   Genes: bin40.fa_assembly.RAST.CDS.2557 and bin40.fa_assembly.RAST.CDS.2557_mRNA

6. Lauroyl-CoA:acetyl-CoA C-acyltransferase (rxn06510_c0), EC 2.3.1.16
   CoA + 3-Oxotetradecanoyl-CoA -> Acetyl-CoA + Lauroyl-CoA  (cytosol)
   Genes: bin40.fa_assembly.RAST.CDS.2557 and bin40.fa_assembly.RAST.CDS.2557_mRNA